BiGGr 562_63041: Purine metabolism
Organism: Escherichia coli (genome 562.63041)
3 reactions and 2 genes.
The model file names no subsystems; reactions are grouped by the subsystem or pathway that their identifiers have in BiGG, VMH, KEGG or MetaCyc, so a group may be only a fragment of its pathway.

1. guanylate cyclase, EC 4.6.1.1, 4.6.1.2
   GTP(4-) -> 3',5'-cyclic GMP(1-) + diphosphate(3-)  (cytosol)

2. guanosine-5'-triphosphate,3'-diphosphate diphosphatase, EC 3.6.1.11, 3.6.1.40
   guanosine 3'-diphosphate 5'-triphosphate(7-) + H2O -> hydron + phosphate + guanosine 3',5'-bis(diphosphate)(6-)  (cytosol)
   Genes: AOPENELP_04434

3. guanine deaminase, EC 3.5.4.3
   guanine + H2O + hydron -> ammonium + 7H-xanthine  (cytosol)
   Genes: AOPENELP_00893